One subsystem of myb71 (jotech/gapseq), a genome-scale metabolic model of an organism or community that the file does not name: 8 reactions and 11 genes.

1. ATP:L-aspartate 4-phosphotransferase, EC 2.7.2.4
   ATP + L-Aspartate <-> ADP + 4-Phospho-L-aspartate  (cytosol)
   Genes: MYb71_1_2395

2. L-Aspartate-4-semialdehyde:NADP+ oxidoreductase (phosphorylating), EC 1.2.1.11
   Phosphate + NADP + L-Aspartate4-semialdehyde <-> H+ + NADPH + 4-Phospho-L-aspartate  (cytosol)
   Genes: MYb71_2_1590

3. L-Aspartate-4-semialdehyde hydro-lyase (adding pyruvate and cyclizing), EC 4.3.3.7
   Pyruvate + L-Aspartate4-semialdehyde -> H2O + H+ + (2S,4S)-4-Hydroxy-2,3,4,5-tetrahydrodipicolinate  (cytosol)
   Genes: MYb71_1_1304 or MYb71_1_713

4. 2,3,4,5-Tetrahydrodipicolinate:NAD+ oxidoreductase, EC 1.17.1.8
   H+ + NADH + (2S,4S)-4-Hydroxy-2,3,4,5-tetrahydrodipicolinate -> H2O + NAD + tetrahydrodipicolinate  (cytosol)
   Genes: MYb71_1_2079

5. 2,3,4,5-Tetrahydrodipicolinate:NADP+ oxidoreductase, EC 1.17.1.8
   H+ + NADPH + (2S,4S)-4-Hydroxy-2,3,4,5-tetrahydrodipicolinate -> H2O + NADP + tetrahydrodipicolinate  (cytosol)
   Genes: MYb71_1_2079

6. N6-Acetyl-LL-2,6-diaminoheptanedioate amidohydrolase, EC 3.5.1.47
   H2O + N-acetyl-LL-2,6-diaminopimelate -> Acetate + LL-2,6-Diaminopimelate  (cytosol)
   Genes: MYb71_1_2528 or MYb71_2_1568 or MYb71_2_257 or MYb71_2_294

7. LL-2,6-Diaminoheptanedioate 2-epimerase, EC 5.1.1.7
   LL-2,6-Diaminopimelate <-> meso-2,6-Diaminopimelate  (cytosol)
   Genes: MYb71_1_2503

8. meso-2,6-diaminoheptanedioate carboxy-lyase (L-lysine-forming), EC 4.1.1.20
   H+ + meso-2,6-Diaminopimelate -> CO2 + L-Lysine  (cytosol)
   Genes: MYb71_1_2432

Subsystem: L-lysine biosynthesis II